Gut microbiome atlas model msp_1259c: Vitamin B6 metabolism
Organism: Clostridiales bacterium S5-A14a (metagenomic species pangenome msp_1259c)
4 reactions.
The model file names no subsystems; reactions are grouped by the subsystem or pathway that their identifiers have in BiGG, VMH, KEGG or MetaCyc, so a group may be only a fragment of its pathway.

- Pyruvate + PM <=> L-Alanine + Pyridoxal in the cytosol. Pyridoxamine:pyruvate aminotransferase (EC 2.6.1.30), no gene assigned.
- ATP + Pyridoxal => ADP + Pyridoxal phosphate in the cytosol. ATP:pyridoxal 5'-phosphotransferase (EC 2.7.1.35), no gene assigned.
- 2-Oxoglutarate + 4-(Phosphonooxy)-threonine <=> L-Glutamate + 2-Oxo-3-hydroxy-4-phosphobutanoate in the cytosol. O-Phospho-4-hydroxy-L-threonine:2-oxoglutarate aminotransferase (EC 2.6.1.52), no gene assigned.
- H2O + 4-(Phosphonooxy)-threonine => Phosphate + H+ + 4-Hydroxy-L-threonine in the cytosol. O-Phospho-4-hydroxy-L-threonine phospho-lyase (adding water) (EC 4.2.3.1), no gene assigned.